One subsystem of 2702.157 (emmamglass/bacterialvaginosis_interactions), a genome-scale metabolic model of Gardnerella vaginalis: 12 reactions and 11 genes.
The model file names no subsystems; reactions are grouped by the subsystem or pathway that their identifiers have in BiGG, VMH, KEGG or MetaCyc, so a group may be only a fragment of its pathway.
The model names genes by KEGG entries, such as gva:HMPREF0424_0680. These are probably homologs, not this organism's own genes.

reaction | equation | compartment | EC | gene rule | PMID
Rxnbwi-19.X | ATP + NAD ⇌ NADP + ADP + H+ | cytosol | 2.7.1.23 | gva:HMPREF0424_0680 | -
NAD diphosphatase | H2O + NAD → AMP + 2 H+ + Nicotinamide ribonucleotide | cytosol | 3.6.1.22, 3.6.1.9 | poc:NCTC13071_01717 | -
Atp:Nicotinamide-Nucleotide Adenylyltransferase, Nucleus | Nicotinamide ribonucleotide + ATP ⇌ NAD + PPi | cytosol | 2.7.7.1, 2.7.7.18 | mul:MUL_3692 or gva:HMPREF0424_1016 | -
Nicotinamide-D-ribonucleotide amidohydrolase | H2O + Nicotinamide ribonucleotide ⇌ NH3 + Nicotinate ribonucleotide | cytosol | 3.5.1.42 | gva:HMPREF0424_1022 | -
Nicotinate Phosphoribosyltransferase | Nicotinate ribonucleotide + PPi ⇌ PRPP + Niacin | cytosol | 2.4.2.11 | aaxa:NCTC10138_01451 or gva:HMPREF0424_0330 | -
Nicotinamidase | Nicotinamide + H2O ⇌ NH3 + Niacin | cytosol | 3.5.1.19, 3.5.1.4 | tep:TepRe1_1603 | -
Atp:Nicotinamide-Nucleotide Adenylyltransferase, Nucleus | ATP + Nicotinate ribonucleotide → Deamido-NAD + PPi | cytosol | 2.7.7.1, 2.7.7.18 | mul:MUL_3692 or gva:HMPREF0424_1016 | -
Deamino-NAD+ nucleotidohydrolase | H2O + Deamido-NAD ⇌ AMP + 2 H+ + Nicotinate ribonucleotide | cytosol | 3.6.1.22, 3.6.1.9 | poc:NCTC13071_01717 | -
Nicotinate D-ribonucleotide phosphohydrolase | H2O + Nicotinate ribonucleotide → Nicotinate D-ribonucleoside + Phosphate | cytosol | 3.1.3.5 | bana:BARAN1_0251 | -
Nad(+) Synthase (Glutamine-Hydrolysing) | H2O + ATP + L-Glutamine + Deamido-NAD → NAD + PPi + AMP + L-Glutamate + 2 H+ | cytosol | 6.3.5.1 | gva:HMPREF0424_0887 | -
Nicotinamide ribonucleotide phosphohydrolase | H2O + Nicotinamide ribonucleotide ⇌ N-Ribosylnicotinamide + Phosphate | cytosol | 3.1.3.5 | bana:BARAN1_0251 | -
N-ribosylnicotinamide ribohydrolase | H2O + N-Ribosylnicotinamide → H+ + Nicotinamide + beta-D-Ribofuranose | cytosol | 3.2.2.-, 3.2.2.1 | gvg:HMPREF0421_21146 | -

Subsystem: Nicotinate and nicotinamide metabolism